One subsystem of bin71.mdl (vicru93/Community-scale-metabolic-modelling-in-AD), a genome-scale metabolic model of an organism or community that the file does not name: 11 reactions and 9 genes.
The model file names no subsystems; reactions are grouped by the subsystem or pathway that their identifiers have in BiGG, VMH, KEGG or MetaCyc, so a group may be only a fragment of its pathway.

1. L-Tyrosine:2-oxoglutarate aminotransferase, EC 2.6.1.57, 2.6.1.1, 2.6.1.5, 2.6.1.9
   2-Oxoglutarate + L-Tyrosine ⇌ L-Glutamate + p-hydroxyphenylpyruvate  (cytosol)
   Genes: (bin71_SPAdes_re-assembly_contigs.fa_assembly.RAST.CDS.2184_mRNA and bin71_SPAdes_re-assembly_contigs.fa_assembly.RAST.CDS.728 and bin71_SPAdes_re-assembly_contigs.fa_assembly.RAST.CDS.40_mRNA and bin71_SPAdes_re-assembly_contigs.fa_assembly.RAST.CDS.2184 and bin71_SPAdes_re-assembly_contigs.fa_assembly.RAST.CDS.40 and bin71_SPAdes_re-assembly_contigs.fa_assembly.RAST.CDS.27_mRNA and bin71_SPAdes_re-assembly_contigs.fa_assembly.RAST.CDS.27) or (bin71_SPAdes_re-assembly_contigs.fa_assembly.RAST.CDS.1341 and bin71_SPAdes_re-assembly_contigs.fa_assembly.RAST.CDS.1341_mRNA)

2. chorismate pyruvate-lyase (4-hydroxybenzoate-forming), EC 4.1.3.40
   Chorismate → 4-Hydroxybenzoate + Pyruvate  (cytosol)

3. all-trans-octaprenyl-diphosphate:4-hydroxybenzoate 3-octaprenyltransferase, EC 2.5.1.-, 2.5.1.39
   4-Hydroxybenzoate + Farnesylfarnesylgeraniol → 3-Octaprenyl-4-hydroxybenzoate + PPi + H+  (cytosol)

4. 3-octaprenyl-4-hydroxybenzoate carboxy-lyase, EC 4.1.1.-
   H+ + 3-Octaprenyl-4-hydroxybenzoate → CO2 + 2-Octaprenylphenol  (cytosol)

5. Chorismate hydroxymutase, EC 5.4.4.2, 5.4.99.6
   Chorismate → Isochorismate  (cytosol)

6. 2-succinyl-5-enolpyruvyl-6-hydroxy-3-cyclohexene-1-carboxylate synthase, EC 2.2.1.9
   2-Oxoglutarate + H+ + Isochorismate → CO2 + 2-Succinyl-5-enolpyruvyl-6-hydroxy-3-cyclohexene-1-carboxylate  (cytosol)

7. 2-succinyl-6-hydroxy-2,4-cyclohexadiene-1-carboxylate synthase, EC 4.2.99.20
   2-Succinyl-5-enolpyruvyl-6-hydroxy-3-cyclohexene-1-carboxylate → SHCHC + Pyruvate  (cytosol)

8. (1R,6R)-6-hydroxy-2-succinylcyclohexa-2,4-diene-1-carboxylate hydrolyase (2-succinylbenzoate-forming), EC 4.2.1.113
   SHCHC → H2O + Succinylbenzoate  (cytosol)

9. O-Succinylbenzoate:CoA ligase (AMP-forming), EC 6.2.1.26
   Succinylbenzoate + ATP + CoA → PPi + AMP + H+ + Succinylbenzoyl-CoA  (cytosol)

10. O-Succinylbenzoyl-CoA 1,4-dihydroxy-2-naphthoate-lyase, EC 4.1.3.36
   Succinylbenzoyl-CoA → CoA + 1-4-Dihydroxy-2-naphthoate  (cytosol)

11. S-adenosyl-L-methionine:3-(all-trans-octaprenyl)benzene-1,2-diol 2-O-methyltransferase, EC 2.1.1.222
   S-Adenosyl-L-methionine + 2-Octaprenyl-6-hydroxyphenol → S-Adenosyl-homocysteine + H+ + 2-Octaprenyl-6-methoxyphenol  (cytosol)

Subsystem: Ubiquinone and other terpenoid-quinone biosynthesis